Pathway: Sulfur cycle - Legionella pneumophila Paris (serogroup 1)
KEGG pathway lpp01320
Organism: Legionella pneumophila Paris (serogroup 1) (Prokaryotes > Bacteria > other Gammaproteobacteria > Legionella)
Derived from the reference map by orthology, which does not show that the pathway is active here.
Class: Pathway map

Sulfur is one of the six most common chemical elements CHNOPS that constitute living organisms. This map shows a biogeochemical cycle of sulfur compounds and how different microorganisms are responsible for chemical transformations under different environments including atmospheric, hydrospheric and lithospheric environments. Details of chemical reactions and responsible enzymes are shown in map00920 for Sulfur metabolism. Here chemical transformations are represented by KEGG modules, including sulfur reduction from elemental sulfur to hydrogen sulfide by sulfur-reducing bacteria and archaea, sulfide oxidation from hydrogen sulfide to elemental sulfur by sulfur-oxidizing phototrophs, sulfur oxidataion from thiosulfate to sulfate by sulfur-oxidizing chemotrophs, dissimilatory sulfate reduction by sulfate-reducing bacteria and archaea, and assimilatory sulfate reduction by both prokaryotes and eukaryotes excluding animals.

Reactions
Hydrogen sulfide => L-Cysteine. O-Acetyl-L-serine + Hydrogen sulfide <=> L-Cysteine + Acetate (R00897, EC 2.5.1.47). Catalysed by cysteine synthase: cysK (lpp3022).
